One subsystem of SRR9222231.asm1 (Gibbons-Lab/2021_microbiome_course_data), a genome-scale metabolic model of an organism or community that the file does not name: 17 reactions and 17 genes.
The model file names no subsystems; reactions are grouped by the subsystem or pathway that their identifiers have in BiGG, VMH, KEGG or MetaCyc, so a group may be only a fragment of its pathway.

1. 3-deoxy-D-arabino-heptulosonate 7-phosphate synthetase, EC 2.5.1.54
   D-Erythrose 4-phosphate + H2O + Phosphoenolpyruvate -> 2-Dehydro-3-deoxy-D-arabino-heptonate 7-phosphate + Phosphate  (cytosol)
   Genes: k79_65_205 or k79_65_46
   Rhea 14717, 14718; KEGG R01826; MetaNetX MNXR97218

2. 3-dehydroquinate synthase, EC 4.2.3.4
   2-Dehydro-3-deoxy-D-arabino-heptonate 7-phosphate -> 3-Dehydroquinate + Phosphate  (cytosol)
   Genes: k79_65_154 or k79_65_97 or k79_83_98
   Rhea 21968, 21969; KEGG R03083; MetaNetX MNXR97447

3. 3-dehydroquinate dehydratase, irreversible, EC 4.2.1.10
   3-Dehydroquinate -> 3-Dehydroshikimate + H2O  (cytosol)
   Genes: k79_65_97 or k79_75_51 or k79_97_44
   Rhea 21096, 21097; KEGG R03084; MetaNetX MNXR97449

4. Shikimate dehydrogenase, EC 1.1.1.25, 1.1.1.282
   3-Dehydroshikimate + H+ + NADPH <-> NADP+ + Shikimate  (cytosol)
   Genes: k79_101_6 or k79_65_97
   Rhea 17737, 17738; KEGG R02413; MetaNetX MNXR104378

5. Shikimate kinase, EC 2.7.1.71
   ATP + Shikimate -> ADP + H+ + Shikimate 5-phosphate  (cytosol)
   Genes: k79_65_97 or k79_83_98
   Rhea 13121, 13122; KEGG R02412; MetaNetX MNXR104379

6. 3-phosphoshikimate 1-carboxyvinyltransferase, EC 2.5.1.19
   Phosphoenolpyruvate + Shikimate 5-phosphate <-> 5-O-(1-Carboxyvinyl)-3-phosphoshikimate + Phosphate  (cytosol)
   Genes: k79_65_155 or k79_65_96 or k79_65_97
   Rhea 21256, 21257; KEGG R03460; MetaNetX MNXR103226

7. Chorismate synthase, EC 4.2.3.5
   5-O-(1-Carboxyvinyl)-3-phosphoshikimate -> Chorismate + Phosphate  (cytosol)
   Genes: k79_65_153 or k79_65_98
   Rhea 21020, 21021; KEGG R01714; MetaNetX MNXR96709

8. Chorismate mutase, EC 5.4.99.5
   Chorismate -> Prephenate  (cytosol)
   Genes: k79_65_205 or k79_65_46
   Rhea 13897, 13898; KEGG R01715; MetaNetX MNXR96708

9. Prephenate dehydrogenase, EC 1.3.1.12
   NAD+ + Prephenate -> 3-(4-Hydroxyphenyl)pyruvate + CO2 + NADH  (cytosol)
   Genes: k79_65_155 or k79_65_96
   Rhea 13869, 13870; KEGG R01728; MetaNetX MNXR103121

10. Tyrosine transaminase, EC 2.6.1.1, 2.6.1.5, 2.6.1.57, 2.6.1.9
   2-Oxoglutarate + L-Tyrosine <-> 3-(4-Hydroxyphenyl)pyruvate + L-Glutamate  (cytosol)
   Genes: k79_117_32 or k79_26_23 or k79_58_60 or k79_61_20
   Rhea 15093, 15094; KEGG R00734; MetaNetX MNXR105000

11. Tyrosine transaminase  irreversible, EC 2.6.1.1, 2.6.1.5, 2.6.1.57, 2.6.1.9
   3-(4-Hydroxyphenyl)pyruvate + L-Glutamate -> 2-Oxoglutarate + L-Tyrosine  (cytosol)
   Genes: k79_117_32 or k79_120_51
   Rhea 15093, 15094; KEGG R00734; MetaNetX MNXR105000

12. Phenylalanine transaminase, EC 2.6.1.1, 2.6.1.5, 2.6.1.57, 2.6.1.9
   2-Oxoglutarate + L-Phenylalanine <-> L-Glutamate + Phenylpyruvate  (cytosol)
   Genes: k79_117_32 or k79_120_51 or k79_26_23 or k79_58_60 or k79_61_20
   Rhea 25152, 25153; KEGG R00694; MetaNetX MNXR126234

13. Prephenate dehydratase, EC 4.2.1.51, 4.2.1.91
   H+ + Prephenate -> CO2 + H2O + Phenylpyruvate  (cytosol)
   Genes: k79_65_46
   Rhea 21648, 21649; KEGG R01373; MetaNetX MNXR126086

14. Anthranilate phosphoribosyltransferase, EC 2.4.2.18
   Anthranilate + 5-Phospho-alpha-D-ribose 1-diphosphate -> Diphosphate + N-(5-Phospho-D-ribosyl)anthranilate  (cytosol)
   Rhea 11768, 11769; KEGG R01073; MetaNetX MNXR95842

15. Phosphoribosylanthranilate isomerase (irreversible), EC 5.3.1.24
   N-(5-Phospho-D-ribosyl)anthranilate -> 1-(2-Carboxyphenylamino)-1-deoxy-D-ribulose 5-phosphate  (cytosol)
   Rhea 21540, 21541; KEGG R03509; MetaNetX MNXR103156

16. Indole-3-glycerol-phosphate synthase, EC 4.1.1.48
   1-(2-Carboxyphenylamino)-1-deoxy-D-ribulose 5-phosphate + H+ -> C'-(3-Indolyl)-glycerol 3-phosphate + CO2 + H2O  (cytosol)
   Rhea 23476, 23477; KEGG R03508; MetaNetX MNXR100814

17. Tryptophan synthase (indoleglycerol phosphate), EC 4.2.1.20
   C'-(3-Indolyl)-glycerol 3-phosphate + L-Serine -> Glyceraldehyde 3-phosphate + H2O + L-Tryptophan  (cytosol)
   Rhea 10532, 10533; KEGG R02722; MetaNetX MNXR104343

Subsystem: Tyrosine, Tryptophan, and Phenylalanine Metabolism